One subsystem of SRR9274673.asm1 (Gibbons-Lab/2021_microbiome_course_data), a genome-scale metabolic model of an organism or community that the file does not name: 32 reactions and 20 genes.
The model file names no subsystems; reactions are grouped by the subsystem or pathway that their identifiers have in BiGG, VMH, KEGG or MetaCyc, so a group may be only a fragment of its pathway.

- 4-Aminobutanoate + 2-Oxoglutarate -> L-Glutamate + Succinic semialdehyde in the cytosol. 4-aminobutyrate transaminase (EC 2.6.1.19), encoded by k141_178_39. Rhea 23352, 23353; KEGG R01648; MetaNetX MNXR95186.
- Acetyl-CoA + L-Glutamate -> N-Acetyl-L-glutamate + CoA + H+ in the cytosol. N-acetylglutamate synthase (EC 2.3.1.1), no gene assigned. Rhea 24292, 24293; KEGG R00259; MetaNetX MNXR95259.
- N-Acetyl-L-glutamate + ATP -> N-Acetyl-L-glutamyl 5-phosphate + ADP in the cytosol. Acetylglutamate kinase (EC 2.7.2.8), encoded by k141_42_17. Rhea 14629, 14630; KEGG R02649; MetaNetX MNXR95256.
- N-Acetyl-L-glutamate 5-semialdehyde + NADP+ + Phosphate <-> N-Acetyl-L-glutamyl 5-phosphate + H+ + NADPH in the cytosol. N-acetyl-g-glutamyl-phosphate reductase (EC 1.2.1.38), encoded by k141_178_38. Rhea 21588, 21589; KEGG R03443; MetaNetX MNXR95530.
- N2-Acetyl-L-ornithine + 2-Oxoglutarate <-> N-Acetyl-L-glutamate 5-semialdehyde + L-Glutamate in the cytosol. Acetylornithine transaminase (EC 2.6.1.11), encoded by k141_178_39. Rhea 18049, 18050; KEGG R02283; MetaNetX MNXR95388.
- N-Acetyl-L-glutamate 5-semialdehyde + H2O -> Acetate + L-Glutamate 5-semialdehyde in the cytosol. N-acetylornithine deacetylase, encoded by k141_42_177. Rhea 30503, 30504; MetaNetX MNXR101860.
- L-Glutamate 5-semialdehyde -> 1-Pyrroline-5-carboxylate + H2O + H+ in the cytosol. L-glutamate 5-semialdehyde dehydratase (spontaneous), spontaneous (no gene). Rhea 28234, 28235; KEGG R03314; MetaNetX MNXR99897.
- 1-Pyrroline-5-carboxylate + 2 H+ + NADPH -> NADP+ + L-Proline in the cytosol. Pyrroline-5-carboxylate reductase (EC 1.5.1.2), encoded by k141_178_40 or k141_67_9. Rhea 14109, 14110; KEGG R01251; MetaNetX MNXR102302.
- 1-Pyrroline-5-carboxylate + 2 H+ + NADH -> NAD+ + L-Proline in the cytosol. Pyrroline-5-carboxylate reductase(nadh) (EC 1.5.1.2, 1.5.99.8), encoded by k141_178_40 or k141_67_9. Rhea 14105, 14106; KEGG R01248; MetaNetX MNXR102303.
- 2-Oxoglutarate + Ornithine <-> L-Glutamate 5-semialdehyde + L-Glutamate in the cytosol. Ornithine transaminase (EC 2.6.1.13), encoded by k141_178_39. Rhea 25160, 25161; KEGG R00667; MetaNetX MNXR102220.
- ATP + L-Glutamate -> ADP + L-Glutamate 5-phosphate in the cytosol. Glutamate 5-kinase (EC 2.7.2.11), encoded by k141_178_83 or k141_178_84. Rhea 14877, 14878; KEGG R00239; MetaNetX MNXR100277.
- L-Glutamate 5-phosphate + H+ + NADPH -> L-Glutamate 5-semialdehyde + NADP+ + Phosphate in the cytosol. Glutamate-5-semialdehyde dehydrogenase (EC 1.2.1.41), encoded by k141_178_84. Rhea 19541, 19542; KEGG R03313; MetaNetX MNXR99896.
- L-Glutamate 5-phosphate + H+ + NADH -> L-Glutamate 5-semialdehyde + NAD+ + Phosphate in the cytosol. Glutamate 5 semialdehyde dehydrogenase (EC 1.2.1.41), encoded by k141_178_84. MetaNetX MNXR99898.
- N2-Acetyl-L-ornithine + H2O -> Acetate + Ornithine in the cytosol. Acetylornithine deacetylase (EC 3.5.1.14, 3.5.1.16), encoded by k141_42_177. Rhea 15941, 15942; KEGG R00669; MetaNetX MNXR95377.
- Carbamoyl phosphate + Ornithine <-> L-Citrulline + H+ + Phosphate in the cytosol. Ornithine carbamoyltransferase (EC 2.1.3.3), encoded by k141_178_85. Rhea 19513, 19514; KEGG R01398; MetaNetX MNXR102137.
- L-Aspartate + ATP + L-Citrulline -> AMP + N(omega)-(L-Arginino)succinate + H+ + Diphosphate in the cytosol. Argininosuccinate synthase (EC 6.3.4.5), encoded by k141_178_37 or k141_178_69. Rhea 10932, 10933; KEGG R01954; MetaNetX MNXR138060.
- N(omega)-(L-Arginino)succinate <-> L-Arginine + Fumarate in the cytosol. Argininosuccinate lyase (EC 4.3.2.1), encoded by k141_178_69. Rhea 24020, 24021; KEGG R01086; MetaNetX MNXR138059.
- L-Arginine + H+ -> Agmatine + CO2 in the cytosol. Arginine decarboxylase (EC 4.1.1.19), encoded by k141_42_16. Rhea 17641, 17642; KEGG R00566; MetaNetX MNXR95940.
- L-Arginine + Pyruvate <-> 2-Oxoarginine + L-Alanine in the cytosol. L Arginine pyruvate transaminase (EC 2.6.1.84), encoded by k141_133_8. Rhea 13833, 13834; KEGG R08197; MetaNetX MNXR96038.
- H2O + L-Prolinylglycine -> Glycine + L-Proline in the cytosol. Aminopeptidase (pro-gly), encoded by k141_35_35 or k141_39_45. Rhea 28799, 28800; MetaNetX MNXR95829.
- L-Arginine + H+ -> Agmatine + CO2 in the periplasm. Arginine decarboxylase (EC 4.1.1.19), encoded by k141_42_16. Rhea 17641, 17642; KEGG R00566; MetaNetX MNXR95940.
- 2 ATP + L-Glutamine + H2O + Bicarbonate -> 2 ADP + Carbamoyl phosphate + L-Glutamate + 2 H+ + Phosphate in the cytosol. Carbamoyl-phosphate synthase (glutamine-hydrolysing) (EC 6.3.5.5), encoded by k141_173_44 or k141_173_45 or (k141_173_44 and k141_173_45) or (k141_173_45 and k141_99_27). Rhea 18633, 18634; KEGG R00575; MetaNetX MNXR96485.
- L 1 Pyrroline 3 hydroxy 5 carboxylate + 2 H+ + NADH -> Trans 4 Hydroxy L proline + NAD+ in the cytosol. L hydroxyproline reductase  NAD (EC 1.5.1.12, 1.5.1.2), encoded by k141_67_9. KEGG R03291; MetaNetX MNXR100698.
- L 1 Pyrroline 3 hydroxy 5 carboxylate + 2 H+ + NADPH <-> Trans 4 Hydroxy L proline + NADP+ in the cytosol. L hydroxyproline reductase  NADP (EC 1.5.1.12, 1.5.1.2), encoded by k141_67_9. KEGG R03293; MetaNetX MNXR100699.
- 5-Methylthio-D-ribose + ATP -> 5-Methylthio-5-deoxy-D-ribose 1-phosphate + ADP + H+ in the cytosol. 5-methylthioribose kinase (EC 2.7.1.100), no gene assigned. Rhea 22312, 22313; KEGG R04143; MetaNetX MNXR101760.
- 5-Methylthio-5-deoxy-D-ribose 1-phosphate <-> 5-Methylthio-5-deoxy-D-ribulose 1-phosphate in the cytosol. 5-methylthioribose-1-phosphate isomerase (EC 5.3.1.23), no gene assigned. Rhea 19989, 19990; KEGG R04420; MetaNetX MNXR101759.
- 5-Methylthio-5-deoxy-D-ribulose 1-phosphate -> 2,3-diketo-5-methylthio-1-phosphopentane + H2O in the cytosol. 5-Methylthio-5-deoxy-D-ribulose 1-phosphate dehydratase (EC 4.2.1.109), no gene assigned. Rhea 15549, 15550; KEGG R07392; MetaNetX MNXR125830.
- L 1 Pyrroline 3 hydroxy 5 carboxylate + 2 H2O + NAD+ -> L erythro 4 Hydroxyglutamate + H+ + NADH in the cytosol. L-1-pyrroline-3-hydroxy-5-carboxylate dehydrogenase (EC 1.2.1.88, 1.5.1.12), no gene assigned. Rhea 31155, 31156; KEGG R04444; MetaNetX MNXR102616.
- 2-Oxoglutarate + L erythro 4 Hydroxyglutamate -> 4 Hydroxy 2 oxoglutarate + L-Glutamate in the cytosol. L erythro 4 Hydroxyglutamate2 oxoglutarate aminotransferase (EC 2.6.1.23), encoded by k141_20_47 or k141_34_11. MetaNetX MNXR97908.
- 2-Oxoglutarate + Putrescine -> 4-Aminobutanal + L-Glutamate in the cytosol. Putrescine Transaminase (EC 2.6.1.29, 2.6.1.82), encoded by k141_178_39. Rhea 23816, 23817; KEGG R01155; MetaNetX MNXR103337.
- L 1 Pyrroline 3 hydroxy 5 carboxylate + NADH + 2 H+ -> Trans 4 Hydroxy L proline + NAD+ in the cytosol. PY5CCR, encoded by k141_67_9.
- L 1 Pyrroline 3 hydroxy 5 carboxylate + NADPH + 2 H+ -> Trans 4 Hydroxy L proline + NADP+ in the cytosol. PY5CCR2, encoded by k141_67_9.

Subsystem: Arginine and proline metabolism